A KEGG organism pathway
Organism: Runella sp. SP2 (Prokaryotes > Bacteria > Bacteroidota > Runella) (part 1 of 2)
Derived from the reference map by orthology, which does not show that the pathway is active here.

Reaction sequence 1
Step 1: D-Fructose 6-phosphate + D-Glyceraldehyde 3-phosphate <=> D-Erythrose 4-phosphate + D-Xylulose 5-phosphate (R01067, EC 2.2.1.1). Catalysed by transketolase: DTQ70_00715, DTQ70_00745, DTQ70_02195, DTQ70_02200, DTQ70_04925, DTQ70_04930.
Step 2: D-Erythrose 4-phosphate + D-Fructose 6-phosphate <=> Sedoheptulose 7-phosphate + D-Glyceraldehyde 3-phosphate. Sedoheptulose 7-phosphate + D-Glyceraldehyde 3-phosphate <=> D-Erythrose 4-phosphate + D-Fructose 6-phosphate (R08575, EC 2.2.1.2). Catalysed by transaldolase: fsa (DTQ70_26675), DTQ70_28655.
Step 3: Sedoheptulose 7-phosphate + D-Glyceraldehyde 3-phosphate <=> D-Ribose 5-phosphate + D-Xylulose 5-phosphate (R01641, EC 2.2.1.1). Catalysed by transketolase: DTQ70_00715, DTQ70_00745, DTQ70_02195, DTQ70_02200, DTQ70_04925, DTQ70_04930.
Step 4: D-Xylulose 5-phosphate <=> D-Ribulose 5-phosphate. D-Ribulose 5-phosphate <=> D-Xylulose 5-phosphate (R01529, EC 5.1.3.1). Catalysed by ribulose-phosphate 3-epimerase: DTQ70_08885.
Step 5: D-Ribulose 5-phosphate <=> D-Ribose 5-phosphate. D-Ribose 5-phosphate <=> D-Ribulose 5-phosphate (R01056, EC 5.3.1.6). Catalysed by ribose 5-phosphate isomerase B: rpiB (DTQ70_09855).

Reaction sequence 2
Step 1: D-Galacturonate <=> D-Tagaturonate (R01983, EC 5.3.1.12). Catalysed by glucuronate isomerase: DTQ70_21360.
Step 2: D-Tagaturonate <=> D-Altronate. D-Altronate + NAD+ <=> D-Tagaturonate + NADH + H+ (R02555, EC 1.1.1.58). Catalysed by tagaturonate reductase: DTQ70_21355, DTQ70_24885.
Step 3: D-Altronate <=> 2-Dehydro-3-deoxy-D-gluconate. D-Altronate <=> 2-Dehydro-3-deoxy-D-gluconate + H2O (R01540, EC 4.2.1.7). Catalysed by altronate hydrolase: DTQ70_29295.
Step 4: 2-Dehydro-3-deoxy-D-gluconate <=> 2-Dehydro-3-deoxy-6-phospho-D-gluconate. ATP + 2-Dehydro-3-deoxy-D-gluconate <=> ADP + 2-Dehydro-3-deoxy-6-phospho-D-gluconate (R01541, EC 2.7.1.45). Catalysed by 2-dehydro-3-deoxygluconokinase: DTQ70_07290, DTQ70_21365.
Step 5: 2-Dehydro-3-deoxy-6-phospho-D-gluconate <=> Pyruvate + D-Glyceraldehyde 3-phosphate. 2-Dehydro-3-deoxy-6-phospho-D-gluconate <=> D-Glyceraldehyde 3-phosphate + Pyruvate (R05605, EC 4.1.2.14). Catalysed by 2-dehydro-3-deoxyphosphogluconate aldolase / (4S)-4-hydroxy-2-oxoglutarate aldolase: eda (DTQ70_21370), DTQ70_25145.

Reaction sequence 3
Step 1: Phosphoenolpyruvate + CO2 <=> Oxaloacetate. Orthophosphate + Oxaloacetate <=> H2O + Phosphoenolpyruvate + CO2 (R00345, EC 4.1.1.31). Catalysed by phosphoenolpyruvate carboxylase: DTQ70_22560.
Step 2: Oxaloacetate <=> (S)-Malate. (S)-Malate + NAD+ <=> Oxaloacetate + NADH + H+ (R00342, EC 1.1.1.37). Catalysed by malate dehydrogenase: mdh (DTQ70_25210).

Reaction sequence 4 (genes listed for only part of it)
Step 1: CO2 + D-Ribulose 1,5-bisphosphate <=> 3-Phospho-D-glycerate. Reaction R00024. No gene is listed for this step.
Step 2: 3-Phospho-D-glycerate <=> 3-Phospho-D-glyceroyl phosphate. ATP + 3-Phospho-D-glycerate <=> ADP + 3-Phospho-D-glyceroyl phosphate (R01512, EC 2.7.2.3). Catalysed by phosphoglycerate kinase: DTQ70_25330.
Step 3: 3-Phospho-D-glyceroyl phosphate <=> D-Glyceraldehyde 3-phosphate. D-Glyceraldehyde 3-phosphate + Orthophosphate + NAD+ <=> 3-Phospho-D-glyceroyl phosphate + NADH + H+ (R01061, EC 1.2.1.12). Catalysed by glyceraldehyde 3-phosphate dehydrogenase (phosphorylating): gap (DTQ70_09245).
Step 4: D-Glyceraldehyde 3-phosphate <=> Glycerone phosphate (R01015, EC 5.3.1.1). Catalysed by triosephosphate isomerase (TIM): DTQ70_11035.
Step 5: D-Glyceraldehyde 3-phosphate + Glycerone phosphate <=> D-Fructose 1,6-bisphosphate. D-Fructose 1,6-bisphosphate <=> Glycerone phosphate + D-Glyceraldehyde 3-phosphate (R01068, EC 4.1.2.13). Catalysed by fructose-bisphosphate aldolase, class II: DTQ70_14950.
Step 6: D-Fructose 1,6-bisphosphate <=> D-Fructose 6-phosphate. D-Fructose 1,6-bisphosphate + H2O <=> D-Fructose 6-phosphate + Orthophosphate (R00762, EC 3.1.3.11). Catalysed by fructose-1,6-bisphosphatase I: DTQ70_12015.
Step 7: D-Fructose 6-phosphate + D-Glyceraldehyde 3-phosphate <=> D-Erythrose 4-phosphate + D-Xylulose 5-phosphate. Reaction R01067 (DTQ70_00715, DTQ70_00745, DTQ70_02195, DTQ70_02200, DTQ70_04925, DTQ70_04930), as in step 1 of reaction sequence 1.
Step 8: D-Erythrose 4-phosphate + Glycerone phosphate <=> Sedoheptulose 1,7-bisphosphate. Sedoheptulose 1,7-bisphosphate <=> Glycerone phosphate + D-Erythrose 4-phosphate (R01829, EC 4.1.2.13). Catalysed by fructose-bisphosphate aldolase, class II: DTQ70_14950.
Step 9: From the product of step 7: D-Erythrose 4-phosphate + D-Fructose 6-phosphate <=> Sedoheptulose 7-phosphate + D-Glyceraldehyde 3-phosphate. Reaction R08575 (fsa, DTQ70_28655), as in step 2 of reaction sequence 1.
Step 10: From the product of step 8: Sedoheptulose 1,7-bisphosphate <=> Sedoheptulose 7-phosphate. Reaction R01845. No gene is listed for this step.
Step 11: Sedoheptulose 7-phosphate + D-Glyceraldehyde 3-phosphate <=> D-Ribose 5-phosphate + D-Xylulose 5-phosphate. Reaction R01641 (DTQ70_00715, DTQ70_00745, DTQ70_02195, DTQ70_02200, DTQ70_04925, DTQ70_04930), as in step 3 of reaction sequence 1.
Step 12: D-Ribose 5-phosphate <=> D-Ribulose 5-phosphate. Reaction R01056 (rpiB), as in step 5 of reaction sequence 1.
Step 13: From the product of step 11: D-Xylulose 5-phosphate <=> D-Ribulose 5-phosphate. Reaction R01529 (DTQ70_08885), as in step 4 of reaction sequence 1.
Step 14: D-Ribulose 5-phosphate <=> D-Ribulose 1,5-bisphosphate. Reaction R01523. No gene is listed for this step.

Reaction sequence 5 (genes listed for only part of it)
Step 1: beta-D-Glucose 6-phosphate <=> D-Glucono-1,5-lactone 6-phosphate. Reaction R02736 or R10907. No gene is listed for this step.
Step 2: D-Glucono-1,5-lactone 6-phosphate <=> 6-Phospho-D-gluconate. D-Glucono-1,5-lactone 6-phosphate + H2O <=> 6-Phospho-D-gluconate (R02035, EC 3.1.1.31). Catalysed by 6-phosphogluconolactonase: DTQ70_21405.
Step 3: 6-Phospho-D-gluconate <=> D-Ribulose 5-phosphate. 6-Phospho-D-gluconate + NADP+ <=> D-Ribulose 5-phosphate + CO2 + NADPH + H+ (R01528, EC 1.1.1.44). Catalysed by 6-phosphogluconate dehydrogenase: gnd (DTQ70_08760). Alternatively: 6-Phospho-D-gluconate + NAD+ <=> D-Ribulose 5-phosphate + CO2 + NADH + H+ (R10221, EC 1.1.1.343). Catalysed by 6-phosphogluconate dehydrogenase: gnd.
Step 4: D-Ribulose 5-phosphate <=> D-Xylulose 5-phosphate. Reaction R01529 (DTQ70_08885), as in step 4 of reaction sequence 1.
Step 5: From the product of step 3: D-Ribulose 5-phosphate <=> D-Ribose 5-phosphate. Reaction R01056 (rpiB), as in step 5 of reaction sequence 1.
Step 6: D-Ribose 5-phosphate + D-Xylulose 5-phosphate <=> Sedoheptulose 7-phosphate + D-Glyceraldehyde 3-phosphate. Reaction R01641 (DTQ70_00715, DTQ70_00745, DTQ70_02195, DTQ70_02200, DTQ70_04925, DTQ70_04930), as in step 3 of reaction sequence 1.
Step 7: Sedoheptulose 7-phosphate + D-Glyceraldehyde 3-phosphate <=> D-Erythrose 4-phosphate + D-Fructose 6-phosphate. Reaction R08575 (fsa, DTQ70_28655), as in step 2 of reaction sequence 1.
Step 8: D-Erythrose 4-phosphate + D-Xylulose 5-phosphate <=> D-Fructose 6-phosphate + D-Glyceraldehyde 3-phosphate. Reaction R01067 (DTQ70_00715, DTQ70_00745, DTQ70_02195, DTQ70_02200, DTQ70_04925, DTQ70_04930), as in step 1 of reaction sequence 1.
Step 9: D-Fructose 6-phosphate <=> alpha-D-Glucose 6-phosphate. alpha-D-Glucose 6-phosphate <=> D-Fructose 6-phosphate (R13199, EC 5.3.1.9). Catalysed by glucose-6-phosphate isomerase: DTQ70_16735.
Step 10: alpha-D-Glucose 6-phosphate <=> beta-D-Glucose 6-phosphate (R02739, EC 5.3.1.9). Catalysed by glucose-6-phosphate isomerase: DTQ70_16735.

Reaction sequence 6 (genes listed for only part of it)
Step 1: Acetyl-CoA <=> Pyruvate. 2 Reduced ferredoxin + Acetyl-CoA + CO2 + 2 H+ <=> 2 Oxidized ferredoxin + Pyruvate + CoA (R01196, EC 1.2.7.11). Catalysed by 2-oxoglutarate/2-oxoacid ferredoxin oxidoreductase subunit alpha: DTQ70_06195; 2-oxoglutarate/2-oxoacid ferredoxin oxidoreductase subunit beta: DTQ70_06200.
Step 2: Pyruvate <=> Phosphoenolpyruvate. Reaction R00199 or R00206. No gene is listed for this step.
Step 3: Phosphoenolpyruvate <=> Oxaloacetate. Reaction R00345 (DTQ70_22560), as in step 1 of reaction sequence 3.
Step 4: Oxaloacetate <=> (S)-Malate. Reaction R00342 (mdh), as in step 2 of reaction sequence 3.
Step 5: (S)-Malate <=> Fumarate. (S)-Malate <=> Fumarate + H2O (R01082, EC 4.2.1.2). Catalysed by fumarate hydratase, class II: fumC (DTQ70_29280).
Step 6: Fumarate <=> Succinate. Quinone + Succinate <=> Hydroquinone + Fumarate (R02164, EC 1.3.5.1). Catalysed by succinate dehydrogenase flavoprotein subunit: DTQ70_00250; succinate dehydrogenase iron-sulfur subunit: DTQ70_00260; succinate dehydrogenase cytochrome b subunit: DTQ70_00245.
Step 7: Succinate <=> Succinyl-CoA. ATP + Succinate + CoA <=> ADP + Orthophosphate + Succinyl-CoA (R00405, EC 6.2.1.5). Catalysed by succinyl-CoA synthetase alpha subunit: DTQ70_15695; succinyl-CoA synthetase beta subunit: DTQ70_11510.
Step 8: Succinyl-CoA <=> 2-Oxoglutarate. 2 Reduced ferredoxin + Succinyl-CoA + CO2 + 2 H+ <=> 2 Oxidized ferredoxin + 2-Oxoglutarate + CoA (R01197, EC 1.2.7.11, 1.2.7.3). Catalysed by 2-oxoglutarate/2-oxoacid ferredoxin oxidoreductase subunit alpha: DTQ70_06195; 2-oxoglutarate/2-oxoacid ferredoxin oxidoreductase subunit beta: DTQ70_06200.
Step 9: 2-Oxoglutarate <=> Isocitrate. Isocitrate + NADP+ <=> 2-Oxoglutarate + CO2 + NADPH + H+ (R00267, EC 1.1.1.42). Catalysed by isocitrate dehydrogenase: DTQ70_19640, DTQ70_19930.
Step 10: Isocitrate <=> cis-Aconitate. Isocitrate <=> cis-Aconitate + H2O (R01900, EC 4.2.1.3). Catalysed by aconitate hydratase: DTQ70_11590.
Step 11: cis-Aconitate <=> Citrate. Citrate <=> cis-Aconitate + H2O (R01325, EC 4.2.1.3). Catalysed by aconitate hydratase: DTQ70_11590.
Step 12: Citrate <=> (3S)-Citryl-CoA. Reaction R01322. No gene is listed for this step.
Step 13: (3S)-Citryl-CoA <=> Oxaloacetate + Acetyl-CoA. Reaction R00354. No gene is listed for this step.

Reaction sequence 7 (genes listed for only part of it)
Step 1: Phosphoenolpyruvate <=> (2R)-O-Phospho-3-sulfolactate. (2R)-O-Phospho-3-sulfolactate <=> Sulfite + Phosphoenolpyruvate (R07476, EC 4.4.1.19). Catalysed by phosphosulfolactate synthase: DTQ70_17910.
Step 2: (2R)-O-Phospho-3-sulfolactate <=> (2R)-3-Sulfolactate. (2R)-O-Phospho-3-sulfolactate + H2O <=> (2R)-3-Sulfolactate + Orthophosphate (R05789, EC 3.1.3.71). Catalysed by 2-phosphosulfolactate phosphatase: DTQ70_19735.
Step 3: (2R)-3-Sulfolactate <=> 3-Sulfopyruvate. (2R)-3-Sulfolactate + NAD+ <=> 3-Sulfopyruvate + NADH + H+ (R07136, EC 1.1.1.337, 1.1.1.37). Catalysed by malate dehydrogenase: mdh; L-2-hydroxycarboxylate dehydrogenase (NAD+): DTQ70_27545.
Step 4: 3-Sulfopyruvate <=> Sulfoacetaldehyde. Reaction R05774. No gene is listed for this step.
Step 5: Sulfoacetaldehyde <=> Coenzyme M. Reaction R09153. No gene is listed for this step.

Reaction sequence 8 (genes listed for only part of it)
Step 1: Sulfate <=> Adenylyl sulfate. ATP + Sulfate <=> Diphosphate + Adenylyl sulfate (R00529, EC 2.7.7.4). Catalysed by sulfate adenylyltransferase subunit 1: DTQ70_24135; sulfate adenylyltransferase subunit 2: DTQ70_24140.
Step 2: Adenylyl sulfate <=> 3'-Phosphoadenylyl sulfate. Reaction R00509. No gene is listed for this step.
Step 3: 3'-Phosphoadenylyl sulfate <=> Sulfite. Thioredoxin + 3'-Phosphoadenylyl sulfate <=> Thioredoxin disulfide + Sulfite + Adenosine 3',5'-bisphosphate (R02021, EC 1.8.4.8). Catalysed by phosphoadenosine phosphosulfate reductase: DTQ70_24145.
Step 4: Sulfite <=> Hydrogen sulfide. Hydrogen sulfide + 6 Oxidized ferredoxin + 3 H2O <=> Sulfite + 6 Reduced ferredoxin + 6 H+ (R00859, EC 1.8.7.1). Catalysed by sulfite reductase (ferredoxin): DTQ70_18355.

Reaction sequence 9
Step 1: Nitrate <=> Nitrite. Nitrite + H2O + 2 Oxidized ferredoxin <=> Nitrate + 2 Reduced ferredoxin (R00791, EC 1.7.7.2). Catalysed by ferredoxin-nitrate reductase: DTQ70_15030.
Step 2: Nitrite <=> Ammonia. Ammonia + 3 NAD+ + 2 H2O <=> Nitrite + 3 NADH + 3 H+ (R00787, EC 1.7.1.15). Catalysed by nitrite reductase (NADH) large subunit: DTQ70_20730; nitrite reductase (NADH) small subunit: nirD (DTQ70_20725).

Reaction sequence 10 (genes listed for only part of it)
Step 1: Catechol <=> cis,cis-Muconate. Reaction R00817. No gene is listed for this step.
Step 2: cis,cis-Muconate <=> (S)-5-Oxo-2,5-dihydrofuran-2-acetate (R06989, EC 5.5.1.1). Catalysed by muconate cycloisomerase: DTQ70_25035.
Step 3: (S)-5-Oxo-2,5-dihydrofuran-2-acetate <=> 2-Oxo-2,3-dihydrofuran-5-acetate. Reaction R06990. No gene is listed for this step.
Step 4: 2-Oxo-2,3-dihydrofuran-5-acetate <=> 3-Oxoadipate. 2-Oxo-2,3-dihydrofuran-5-acetate + H2O <=> 3-Oxoadipate (R02991, EC 3.1.1.24). Catalysed by 3-oxoadipate enol-lactonase / 4-carboxymuconolactone decarboxylase: pcaD (DTQ70_10645).

Further reactions
- Acetyl-CoA <=> Malonyl-CoA. ATP + Acetyl-CoA + HCO3- <=> ADP + Orthophosphate + Malonyl-CoA (R00742, EC 6.4.1.2). Catalysed by acetyl-CoA carboxylase, biotin carboxylase subunit: accC (DTQ70_27870); acetyl-CoA carboxylase carboxyl transferase subunit alpha: DTQ70_08680; acetyl-CoA carboxylase carboxyl transferase subunit beta: DTQ70_23550; acetyl-CoA carboxylase biotin carboxyl carrier protein: accB (DTQ70_27865).
- 3-Hydroxypropionyl-CoA <=> Propenoyl-CoA. 3-Hydroxypropionyl-CoA <=> Propenoyl-CoA + H2O (R03045, EC 4.2.1.17). Catalysed by 3-hydroxyacyl-CoA dehydrogenase / enoyl-CoA hydratase / 3-hydroxybutyryl-CoA epimerase: DTQ70_11570.
- Propanoyl-CoA <=> (S)-Methylmalonyl-CoA. ATP + Propanoyl-CoA + HCO3- <=> ADP + Orthophosphate + (S)-Methylmalonyl-CoA (R01859, EC 6.4.1.3). Catalysed by propionyl-CoA carboxylase beta subunit: DTQ70_11790.
- (S)-Methylmalonyl-CoA <=> (R)-Methylmalonyl-CoA. (R)-Methylmalonyl-CoA <=> (S)-Methylmalonyl-CoA (R02765, EC 5.1.99.1). Catalysed by methylmalonyl-CoA/ethylmalonyl-CoA epimerase: mce (DTQ70_02390).
- (R)-Methylmalonyl-CoA <=> Succinyl-CoA (R00833, EC 5.4.99.2). Catalysed by methylmalonyl-CoA mutase: DTQ70_05580, DTQ70_05595.
- Crotonoyl-CoA <=> (S)-3-Hydroxybutanoyl-CoA. (S)-3-Hydroxybutanoyl-CoA <=> Crotonoyl-CoA + H2O (R03026, EC 4.2.1.17). Catalysed by 3-hydroxyacyl-CoA dehydrogenase / enoyl-CoA hydratase / 3-hydroxybutyryl-CoA epimerase: DTQ70_11570.
- (S)-3-Hydroxybutanoyl-CoA <=> Acetoacetyl-CoA. (S)-3-Hydroxybutanoyl-CoA + NAD+ <=> Acetoacetyl-CoA + NADH + H+ (R01975, EC 1.1.1.35). Catalysed by 3-hydroxyacyl-CoA dehydrogenase / enoyl-CoA hydratase / 3-hydroxybutyryl-CoA epimerase: DTQ70_11570; 3-hydroxyacyl-CoA dehydrogenase: DTQ70_23200.
- Acetoacetyl-CoA <=> Acetyl-CoA. 2 Acetyl-CoA <=> CoA + Acetoacetyl-CoA (R00238, EC 2.3.1.16, 2.3.1.9). Catalysed by acetyl-CoA C-acetyltransferase: DTQ70_11205, DTQ70_24520; acetyl-CoA acyltransferase: DTQ70_29740.
- (2S)-Ethylmalonyl-CoA <=> (2R)-Ethylmalonyl-CoA (R09979, EC 5.1.99.1). Catalysed by methylmalonyl-CoA/ethylmalonyl-CoA epimerase: mce.
- Oxaloacetate + Acetyl-CoA <=> Citrate. Citrate + CoA <=> Acetyl-CoA + H2O + Oxaloacetate (R00351, EC 2.3.3.1). Catalysed by citrate synthase: DTQ70_04590.
- Isocitrate <=> Oxalosuccinate. Isocitrate + NADP+ <=> Oxalosuccinate + NADPH + H+ (R01899, EC 1.1.1.42). Catalysed by isocitrate dehydrogenase: DTQ70_19640, DTQ70_19930.
- Oxalosuccinate <=> 2-Oxoglutarate. Oxalosuccinate <=> 2-Oxoglutarate + CO2 (R00268, EC 1.1.1.42). Catalysed by isocitrate dehydrogenase: DTQ70_19640, DTQ70_19930.
- 2-Oxoglutarate <=> L-Glutamate. L-Glutamate + NADP+ + H2O <=> 2-Oxoglutarate + Ammonia + NADPH + H+ (R00248, EC 1.4.1.13). Catalysed by glutamate synthase (NADPH) large chain: DTQ70_08600; glutamate synthase (NADPH) small chain: DTQ70_08605.
- (S)-2-Hydroxyglutarate <=> 2-Oxoglutarate. (S)-2-Hydroxyglutarate + Quinone <=> 2-Oxoglutarate + Hydroquinone (R12217, EC 1.1.5.13). Catalysed by (S)-2-hydroxyglutarate dehydrogenase: DTQ70_20110.
- Glutaryl-CoA <=> Crotonoyl-CoA. Glutaryl-CoA + Electron-transferring flavoprotein <=> Crotonoyl-CoA + Reduced electron-transferring flavoprotein + CO2 (R02488, EC 1.3.8.6). Catalysed by glutaryl-CoA dehydrogenase: DTQ70_09340.
- L-2-Aminoadipate 6-semialdehyde <=> L-2-Aminoadipate (R13037). Catalysed by L-aminoadipate-semialdehyde dehydrogenase: DTQ70_04540.
- Glycine <=> L-Serine. 5,10-Methylenetetrahydrofolate + Glycine + H2O <=> Tetrahydrofolate + L-Serine (R00945, EC 2.1.2.1). Catalysed by glycine hydroxymethyltransferase: DTQ70_25780.
- D-Glycerate <=> 2-Phospho-D-glycerate. D-Glycerate + ATP <=> 2-Phospho-D-glycerate + ADP (R08572, EC 2.7.1.165). Catalysed by glycerate 2-kinase: DTQ70_10265.
- 2-Phospho-D-glycerate <=> Phosphoenolpyruvate. 2-Phospho-D-glycerate <=> Phosphoenolpyruvate + H2O (R00658, EC 4.2.1.11). Catalysed by enolase 1/2/3: DTQ70_08655.
- Phenylacetyl-CoA <=> 2-(1,2-Epoxy-1,2-dihydrophenyl)acetyl-CoA. Phenylacetyl-CoA + Oxygen + NADPH + H+ <=> 2-(1,2-Epoxy-1,2-dihydrophenyl)acetyl-CoA + H2O + NADP+ (R09838, EC 1.14.13.149). Catalysed by ring-1,2-phenylacetyl-CoA epoxidase subunit PaaE: DTQ70_04770.
- 2-(1,2-Epoxy-1,2-dihydrophenyl)acetyl-CoA <=> 2-Oxepin-2(3H)-ylideneacetyl-CoA (R09837, EC 5.3.3.18). Catalysed by 2-(1,2-epoxy-1,2-dihydrophenyl)acetyl-CoA isomerase: DTQ70_03445.
- 3-Oxo-5,6-dehydrosuberyl-CoA <=> 5-Carboxy-2-pentenoyl-CoA. 3-Oxo-5,6-dehydrosuberyl-CoA + CoA <=> 5-Carboxy-2-pentenoyl-CoA + Acetyl-CoA (R09839, EC 2.3.1.223). Catalysed by 2-(1,2-epoxy-1,2-dihydrophenyl)acetyl-CoA isomerase: DTQ70_03445.
- 5-Carboxy-2-pentenoyl-CoA <=> (3S)-3-Hydroxyadipyl-CoA. 5-Carboxy-2-pentenoyl-CoA + H2O <=> (3S)-3-Hydroxyadipyl-CoA (R06942, EC 4.2.1.17). Catalysed by 3-hydroxyacyl-CoA dehydrogenase / enoyl-CoA hydratase / 3-hydroxybutyryl-CoA epimerase: DTQ70_11570.
- (3S)-3-Hydroxyadipyl-CoA <=> 3-Oxoadipyl-CoA. (3S)-3-Hydroxyadipyl-CoA + NAD+ <=> 3-Oxoadipyl-CoA + NADH + H+ (R06941, EC 1.1.1.157, 1.1.1.35). Catalysed by 3-hydroxybutyryl-CoA dehydrogenase: DTQ70_09125, DTQ70_25030; 3-hydroxyacyl-CoA dehydrogenase / enoyl-CoA hydratase / 3-hydroxybutyryl-CoA epimerase: DTQ70_11570.
- 3-Oxoadipyl-CoA <=> Succinyl-CoA. Succinyl-CoA + Acetyl-CoA <=> CoA + 3-Oxoadipyl-CoA (R00829, EC 2.3.1.16, 2.3.1.174). Catalysed by acetyl-CoA acyltransferase: DTQ70_29740; 3-oxoadipyl-CoA thiolase: pcaF (DTQ70_10600).
- Coenzyme M 7-mercaptoheptanoylthreonine-phosphate heterodisulfide <=> Coenzyme B + Coenzyme M. Coenzyme M 7-mercaptoheptanoylthreonine-phosphate heterodisulfide + Dihydromethanophenazine <=> Coenzyme B + Coenzyme M + Methanophenazine (R04540, EC 1.8.98.1). Catalysed by heterodisulfide reductase subunit D: DTQ70_03490.
- Acetate <=> Acetyl-CoA. ATP + Acetate + CoA <=> AMP + Diphosphate + Acetyl-CoA (R00235, EC 6.2.1.1). Catalysed by acetyl-CoA synthetase: acs (DTQ70_27945).
- 10-Formyltetrahydrofolate <=> 5,10-Methenyltetrahydrofolate. 5,10-Methenyltetrahydrofolate + H2O <=> 10-Formyltetrahydrofolate + H+ (R01655, EC 3.5.4.9). Catalysed by methylenetetrahydrofolate dehydrogenase (NADP+) / methenyltetrahydrofolate cyclohydrolase: DTQ70_17640.
- 5,10-Methenyltetrahydrofolate <=> 5,10-Methylenetetrahydrofolate. 5,10-Methylenetetrahydrofolate + NADP+ <=> 5,10-Methenyltetrahydrofolate + NADPH (R01220, EC 1.5.1.5). Catalysed by methylenetetrahydrofolate dehydrogenase (NADP+) / methenyltetrahydrofolate cyclohydrolase: DTQ70_17640.
- 5,10-Methylenetetrahydrofolate <=> 5-Methyltetrahydrofolate. 5-Methyltetrahydrofolate + NAD+ <=> 5,10-Methylenetetrahydrofolate + NADH + H+ (R07168, EC 1.5.1.54). Catalysed by methylenetetrahydrofolate reductase (NADH): metF (DTQ70_05155).
- D-Galactonate <=> 2-Dehydro-3-deoxy-D-galactonate. D-Galactonate <=> 2-Dehydro-3-deoxy-D-galactonate + H2O (R03033, EC 4.2.1.6). Catalysed by galactonate dehydratase: DTQ70_11645.
- L-Aspartate <=> 4-Phospho-L-aspartate. ATP + L-Aspartate <=> ADP + 4-Phospho-L-aspartate (R00480, EC 2.7.2.4). Catalysed by aspartate kinase: DTQ70_26805; bifunctional aspartokinase / homoserine dehydrogenase 1: DTQ70_29320.
- 4-Phospho-L-aspartate <=> L-Aspartate 4-semialdehyde. L-Aspartate 4-semialdehyde + Orthophosphate + NADP+ <=> 4-Phospho-L-aspartate + NADPH + H+ (R02291, EC 1.2.1.11). Catalysed by aspartate-semialdehyde dehydrogenase: DTQ70_16875.
- L-Xylulose 5-phosphate <=> L-Ribulose 5-phosphate. L-Ribulose 5-phosphate <=> L-Xylulose 5-phosphate (R03244, EC 5.1.3.22). Catalysed by L-ribulose-5-phosphate 3-epimerase: DTQ70_03575, DTQ70_06290, DTQ70_18145.
- L-Ribulose 5-phosphate <=> D-Xylulose 5-phosphate (R05850, EC 5.1.3.4). Catalysed by L-ribulose-5-phosphate 4-epimerase: DTQ70_19790.
- D-Fructose 6-phosphate <=> D-Fructose 1,6-bisphosphate. ATP + D-Fructose 6-phosphate <=> ADP + D-Fructose 1,6-bisphosphate (R00756, EC 2.7.1.11). Catalysed by 6-phosphofructokinase 1: pfkA (DTQ70_11235); 6-phosphofructokinase 2: DTQ70_15155.
- Oxaloacetate <=> Phosphoenolpyruvate. ATP + Oxaloacetate <=> ADP + Phosphoenolpyruvate + CO2 (R00341, EC 4.1.1.49). Catalysed by phosphoenolpyruvate carboxykinase (ATP): pckA (DTQ70_01380), pckA (DTQ70_13935).
- (S)-Malate <=> Pyruvate + CO2. (S)-Malate + NADP+ <=> Pyruvate + CO2 + NADPH + H+ (R00216, EC 1.1.1.40). Catalysed by malate dehydrogenase (oxaloacetate-decarboxylating)(NADP+): DTQ70_08180.
- 3-(Methylthio)acryloyl-CoA <=> Methanethiol + Acetaldehyde. 3-(Methylthio)acryloyl-CoA + 2 H2O <=> Acetaldehyde + Methanethiol + CoA + CO2 (R10936, EC 4.2.1.155). Catalysed by (methylthio)acryloyl-CoA hydratase: DTQ70_10440.
- Thiosulfate <=> Tetrathionate. 2 Thiosulfate + 2 Ferricytochrome c <=> Tetrathionate + 2 Ferrocytochrome c (R00029, EC 1.8.2.2). Catalysed by thiosulfate dehydrogenase: DTQ70_15625.
- Thiosulfate <=> Sulfate. Thiosulfate + 5 H2O + 8 Ferricytochrome c <=> 2 Sulfate + 8 Ferrocytochrome c + 10 H+ (R10151). Catalysed by S-sulfosulfanyl-L-cysteine sulfohydrolase: DTQ70_15615; sulfane dehydrogenase subunit SoxC: soxC (DTQ70_12505); S-disulfanyl-L-cysteine oxidoreductase SoxD: DTQ70_12500.
- Hydrogen sulfide <=> Sulfur. Hydrogen sulfide + 2 Ferricytochrome c <=> Sulfur + 2 Ferrocytochrome c + 2 H+ (R09499, EC 1.8.2.3). Catalysed by sulfide dehydrogenase [flavocytochrome c] flavoprotein chain: DTQ70_05870; cytochrome subunit of sulfide dehydrogenase: DTQ70_05875.
- Acetaldehyde <=> Acetate. Acetaldehyde + NAD+ + H2O <=> Acetate + NADH + H+ (R00710, EC 1.2.1.3). Catalysed by aldehyde dehydrogenase (NAD+): DTQ70_01400.
- Acetaldehyde <=> Acetate. Acetaldehyde + NADP+ + H2O <=> Acetate + NADPH + H+ (R00711, EC 1.2.1.-). Catalysed by aldehyde dehydrogenase: DTQ70_28505.
- Fumarate + Acetoacetate <=> 4-Fumarylacetoacetate. Acetoacetate + Fumarate <=> 4-Fumarylacetoacetate + H2O (R01364, EC 3.7.1.2). Catalysed by fumarylacetoacetase: fahA (DTQ70_08485).
- (S)-Malate <=> Glyoxylate. (S)-Malate + CoA <=> Acetyl-CoA + H2O + Glyoxylate (R00472, EC 2.3.3.9). Catalysed by malate synthase: DTQ70_27890.
- Pyruvate <=> Phosphoenolpyruvate. ATP + Pyruvate <=> ADP + Phosphoenolpyruvate (R00200, EC 2.7.1.40). Catalysed by pyruvate kinase: pyk (DTQ70_28615).
- Pyruvate <=> Acetyl-CoA. Pyruvate + CoA + NAD+ <=> Acetyl-CoA + CO2 + NADH + H+ (R00209, EC 1.2.1.104). Catalysed by pyruvate dehydrogenase E1 component subunit alpha: pdhA (DTQ70_02130); pyruvate dehydrogenase E1 component subunit beta: DTQ70_27455; dihydrolipoyl dehydrogenase: lpdA (DTQ70_18795), lpdA (DTQ70_26070); pyruvate dehydrogenase E2 component (dihydrolipoyllysine-residue acetyltransferase): DTQ70_00505.
- (S)-3-Hydroxybutanoyl-CoA <=> Acetoacetyl-CoA. (S)-3-Hydroxybutanoyl-CoA + NADP+ <=> Acetoacetyl-CoA + NADPH + H+ (R01976, EC 1.1.1.157). Catalysed by 3-hydroxybutyryl-CoA dehydrogenase: DTQ70_09125, DTQ70_25030.
- 3-Methyl-cis,cis-hexadienedioate <=> 3-Methylmuconolactone (R09229, EC 5.5.1.1). Catalysed by muconate cycloisomerase: DTQ70_25035.
- L-Glutamate <=> L-Glutamine. 2 L-Glutamate + NADP+ <=> L-Glutamine + 2-Oxoglutarate + NADPH + H+ (R00114, EC 1.4.1.13). Catalysed by glutamate synthase (NADPH) large chain: DTQ70_08600; glutamate synthase (NADPH) small chain: DTQ70_08605.
- L-Glutamate <=> 2-Oxoglutarate. L-Glutamate + NAD+ + H2O <=> 2-Oxoglutarate + Ammonia + NADH + H+ (R00243, EC 1.4.1.2). Catalysed by glutamate dehydrogenase: DTQ70_09000.

This pathway is Microbial metabolism in diverse environments - Runella sp. SP2.
KEGG pathway rup01120
Class: Pathway map
